One subsystem of 1261066.4 (emmamglass/Gardnerella_Pangenome), a genome-scale metabolic model of Gardnerella vaginalis JCP8108: 6 reactions and 5 genes.
The model file names no subsystems; reactions are grouped by the subsystem or pathway that their identifiers have in BiGG, VMH, KEGG or MetaCyc, so a group may be only a fragment of its pathway.
The model names genes by KEGG entries, such as psyt:DSAG12_03462. These are probably homologs, not this organism's own genes.

1. 5-fluorouridine:phosphate alpha-D-ribosyltransferase, EC 2.4.2.3
   5-FU + Ribose 1-phosphate => 5-Fluorouridine + Phosphate  (cytosol)
   Genes: psyt:DSAG12_03462

2. 6-Methylthiopurine 5'-Monophosphate Ribonucleotide:Diphosphate Phospho-D-Ribosyltransferase, EC 2.4.2.8
   6-Methylmercaptopurine + PRPP <=> 6-Methylthioinosine-5'-monophosphate + PPi + H+  (cytosol)
   Genes: gvg:HMPREF0421_20441

3. 6-Thioinosine 5'-Monophosphate:Diphosphate Phospho-D-Ribosyltransferase, EC 2.4.2.8
   Mercaptopurine + PRPP <=> 6-Thioinosine 5'-monophosphate + PPi + H+  (cytosol)
   Genes: gvg:HMPREF0421_20441

4. 6-thioinosine 5'-monophosphate:NAD+ oxidoreductase, EC 1.1.1.205
   6-Thioinosine 5'-monophosphate + H2O + NAD <=> 6-Thioxanthine 5'-monophosphate + NADH + H+  (cytosol)
   Genes: gvg:HMPREF0421_20943 or gvh:HMPREF9231_0768

5. 6-Thioxanthine 5'-Monophosphate:L-Glutamine Amido-Ligase (Amp-Forming), EC 6.3.5.2
   L-Glutamine + 6-Thioxanthine 5'-monophosphate + H2O + ATP <=> 6-Thioguanosine monophosphate + PPi + AMP + L-Glutamate + 3 H+  (cytosol)
   Genes: gvh:HMPREF9231_0973

6. 6-Thioguanosine Monophosphate:Diphosphate Phospho-D-Ribosyltransferase, EC 2.4.2.8
   Thioguanine + PRPP <=> PPi + H+ + 6-Thioguanosine monophosphate  (cytosol)
   Genes: gvg:HMPREF0421_20441

Genes: gvh:HMPREF9231_0973, gvg:HMPREF0421_20943, gvh:HMPREF9231_0768, psyt:DSAG12_03462, gvg:HMPREF0421_20441

Subsystem: Drug metabolism - other enzymes